Glycerophospholipid metabolism in Saccharomyces cerevisiae S288C (part 4 of 4)
Subsystem of The Consensus Genome-Scale Metabolic Model of Yeast (hongzhonglu/digital_cell_course), a genome-scale metabolic model of Saccharomyces cerevisiae S288C. It holds 466 reactions and 31 genes.

334. DAG kinase (1-18:1, 2-16:1), ER membrane, EC 2.7.1.174
   H+ + diglyceride (1-18:1, 2-16:1) + CTP -> phosphatidate (1-18:1, 2-16:1) + CDP  (endoplasmic reticulum membrane)
   Genes: DGK1
   Evidence: PMID 22345606
   Note: model.S(1281,1207) curated (PR #222)

335. CDP-diacylglycerol synthase (1-18:1, 2-16:1), ER membrane, EC 2.7.7.41
   H+ + phosphatidate (1-18:1, 2-16:1) + CTP <-> diphosphate + CDP-diacylglycerol (1-18:1, 2-16:1)  (endoplasmic reticulum membrane)
   Genes: CDS1
   Evidence: PMID 22345606

336. PS synthase (1-18:1, 2-16:1), ER membrane, EC 2.7.8.8
   CDP-diacylglycerol (1-18:1, 2-16:1) + L-serine -> 2 H+ + CMP + phosphatidyl-L-serine (1-18:1, 2-16:1)  (endoplasmic reticulum membrane)
   Genes: CHO1
   Evidence: PMID 22345606
   Note: model.S(1281,1141) curated (PR #222)

337. DAG kinase (1-16:0, 2-18:1), ER membrane, EC 2.7.1.174
   H+ + diglyceride (1-16:0, 2-18:1) + CTP -> phosphatidate (1-16:0, 2-18:1) + CDP  (endoplasmic reticulum membrane)
   Genes: DGK1
   Evidence: PMID 22345606
   Note: model.S(1281,1208) curated (PR #222)

338. CDP-diacylglycerol synthase (1-16:0, 2-18:1), ER membrane, EC 2.7.7.41
   H+ + phosphatidate (1-16:0, 2-18:1) + CTP <-> diphosphate + CDP-diacylglycerol (1-16:0, 2-18:1)  (endoplasmic reticulum membrane)
   Genes: CDS1
   Evidence: PMID 22345606

339. PS synthase (1-16:0, 2-18:1), ER membrane, EC 2.7.8.8
   CDP-diacylglycerol (1-16:0, 2-18:1) + L-serine -> 2 H+ + CMP + phosphatidyl-L-serine (1-16:0, 2-18:1)  (endoplasmic reticulum membrane)
   Genes: CHO1
   Evidence: PMID 22345606
   Note: model.S(1281,1142) curated (PR #222)

340. DAG kinase (1-16:1, 2-18:1), ER membrane, EC 2.7.1.174
   H+ + diglyceride (1-16:1, 2-18:1) + CTP -> phosphatidate (1-16:1, 2-18:1) + CDP  (endoplasmic reticulum membrane)
   Genes: DGK1
   Evidence: PMID 22345606
   Note: model.S(1281,1209) curated (PR #222)

341. CDP-diacylglycerol synthase (1-16:1, 2-18:1), ER membrane, EC 2.7.7.41
   H+ + phosphatidate (1-16:1, 2-18:1) + CTP <-> diphosphate + CDP-diacylglycerol (1-16:1, 2-18:1)  (endoplasmic reticulum membrane)
   Genes: CDS1
   Evidence: PMID 22345606

342. PS synthase (1-16:1, 2-18:1), ER membrane, EC 2.7.8.8
   CDP-diacylglycerol (1-16:1, 2-18:1) + L-serine -> 2 H+ + CMP + phosphatidyl-L-serine (1-16:1, 2-18:1)  (endoplasmic reticulum membrane)
   Genes: CHO1
   Evidence: PMID 22345606
   Note: model.S(1281,1143) curated (PR #222)

343. DAG kinase (1-18:0, 2-18:1), ER membrane, EC 2.7.1.174
   H+ + diglyceride (1-18:0, 2-18:1) + CTP -> phosphatidate (1-18:0, 2-18:1) + CDP  (endoplasmic reticulum membrane)
   Genes: DGK1
   Evidence: PMID 22345606
   Note: model.S(1281,1210) curated (PR #222)

344. CDP-diacylglycerol synthase (1-18:0, 2-18:1), ER membrane, EC 2.7.7.41
   H+ + phosphatidate (1-18:0, 2-18:1) + CTP <-> diphosphate + CDP-diacylglycerol (1-18:0, 2-18:1)  (endoplasmic reticulum membrane)
   Genes: CDS1
   Evidence: PMID 22345606

345. PS synthase (1-18:0, 2-18:1), ER membrane, EC 2.7.8.8
   CDP-diacylglycerol (1-18:0, 2-18:1) + L-serine -> 2 H+ + CMP + phosphatidyl-L-serine (1-18:0, 2-18:1)  (endoplasmic reticulum membrane)
   Genes: CHO1
   Evidence: PMID 22345606
   Note: model.S(1281,1144) curated (PR #222)

346. DAG kinase (1-18:1, 2-18:1), ER membrane, EC 2.7.1.174
   H+ + diglyceride (1-18:1, 2-18:1) + CTP -> phosphatidate (1-18:1, 2-18:1) + CDP  (endoplasmic reticulum membrane)
   Genes: DGK1
   Evidence: PMID 22345606
   Note: model.S(1281,1211) curated (PR #222)

347. CDP-diacylglycerol synthase (1-18:1, 2-18:1), ER membrane, EC 2.7.7.41
   H+ + phosphatidate (1-18:1, 2-18:1) + CTP <-> diphosphate + CDP-diacylglycerol (1-18:1, 2-18:1)  (endoplasmic reticulum membrane)
   Genes: CDS1
   Evidence: PMID 22345606

348. PS synthase (1-18:1, 2-18:1), ER membrane, EC 2.7.8.8
   CDP-diacylglycerol (1-18:1, 2-18:1) + L-serine -> 2 H+ + CMP + phosphatidyl-L-serine (1-18:1, 2-18:1)  (endoplasmic reticulum membrane)
   Genes: CHO1
   Evidence: PMID 22345606
   Note: model.S(1281,1145) curated (PR #222)

349. ethanolaminephosphotransferase (1-16:0, 2-16:1), ER membrane, EC 2.7.8.1, 2.7.8.2
   diglyceride (1-16:0, 2-16:1) + CDP-ethanolamine -> H+ + CMP + phosphatidylethanolamine (1-16:0, 2-16:1)  (endoplasmic reticulum membrane)
   Genes: EPT1
   Evidence: PMID 22345606

350. PE methyltransferase (1-16:0, 2-16:1), ER membrane, EC 2.1.1.17, 2.1.1.71
   phosphatidylethanolamine (1-16:0, 2-16:1) + S-adenosyl-L-methionine -> H+ + S-adenosyl-L-homocysteine + phosphatidyl-N-methylethanolamine (1-16:0, 2-16:1)  (endoplasmic reticulum membrane)
   Genes: CHO2 or OPI3
   Evidence: PMID 22345606

351. phosphatidyl-N-methylethanolamine methyltransferase (1-16:0, 2-16:1), ER membrane, EC 2.1.1.17, 2.1.1.71
   S-adenosyl-L-methionine + phosphatidyl-N-methylethanolamine (1-16:0, 2-16:1) -> H+ + S-adenosyl-L-homocysteine + phosphatidyl-N,N-dimethylethanolamine (1-16:0, 2-16:1)  (endoplasmic reticulum membrane)
   Genes: OPI3
   Evidence: PMID 22345606

352. phosphatidyl-N,N-dimethylethanolamine methyltransferase (1-16:0, 2-16:1), ER membrane, EC 2.1.1.17, 2.1.1.71
   S-adenosyl-L-methionine + phosphatidyl-N,N-dimethylethanolamine (1-16:0, 2-16:1) -> H+ + S-adenosyl-L-homocysteine + phosphatidylcholine (1-16:0, 2-16:1)  (endoplasmic reticulum membrane)
   Genes: OPI3
   Evidence: PMID 22345606

353. PC phospholipase B (1-16:0, 2-16:1), ER membrane, EC 3.1.1.5
   H2O + phosphatidylcholine (1-16:0, 2-16:1) -> H+ + palmitoleate + 1-acylglycerophosphocholine (16:0)  (endoplasmic reticulum membrane)
   Genes: NTE1
   Evidence: PMID 22345606

354. LPC phospholipase B (16:0), ER membrane, EC 3.1.1.5
   H2O + 1-acylglycerophosphocholine (16:0) -> H+ + palmitate + sn-glycero-3-phosphocholine  (endoplasmic reticulum membrane)
   Genes: NTE1
   Evidence: PMID 22345606

355. ethanolaminephosphotransferase (1-16:1, 2-16:1), ER membrane, EC 2.7.8.1, 2.7.8.2
   diglyceride (1-16:1, 2-16:1) + CDP-ethanolamine -> H+ + CMP + phosphatidylethanolamine (1-16:1, 2-16:1)  (endoplasmic reticulum membrane)
   Genes: EPT1
   Evidence: PMID 22345606

356. PE methyltransferase (1-16:1, 2-16:1), ER membrane, EC 2.1.1.17, 2.1.1.71
   S-adenosyl-L-methionine + phosphatidylethanolamine (1-16:1, 2-16:1) -> H+ + S-adenosyl-L-homocysteine + phosphatidyl-N-methylethanolamine (1-16:1, 2-16:1)  (endoplasmic reticulum membrane)
   Genes: CHO2 or OPI3
   Evidence: PMID 22345606

357. phosphatidyl-N-methylethanolamine methyltransferase (1-16:1, 2-16:1), ER membrane, EC 2.1.1.17, 2.1.1.71
   S-adenosyl-L-methionine + phosphatidyl-N-methylethanolamine (1-16:1, 2-16:1) -> H+ + S-adenosyl-L-homocysteine + phosphatidyl-N,N-dimethylethanolamine (1-16:1, 2-16:1)  (endoplasmic reticulum membrane)
   Genes: OPI3
   Evidence: PMID 22345606

358. phosphatidyl-N,N-dimethylethanolamine methyltransferase (1-16:1, 2-16:1), ER membrane, EC 2.1.1.17, 2.1.1.71
   S-adenosyl-L-methionine + phosphatidyl-N,N-dimethylethanolamine (1-16:1, 2-16:1) -> H+ + S-adenosyl-L-homocysteine + phosphatidylcholine (1-16:1, 2-16:1)  (endoplasmic reticulum membrane)
   Genes: OPI3
   Evidence: PMID 22345606

359. PC phospholipase B (1-16:1, 2-16:1), ER membrane, EC 3.1.1.5
   H2O + phosphatidylcholine (1-16:1, 2-16:1) -> H+ + palmitoleate + 1-acylglycerophosphocholine (16:1)  (endoplasmic reticulum membrane)
   Genes: NTE1
   Evidence: PMID 22345606

360. LPC phospholipase B (16:1), ER membrane, EC 3.1.1.5
   H2O + 1-acylglycerophosphocholine (16:1) -> H+ + palmitoleate + sn-glycero-3-phosphocholine  (endoplasmic reticulum membrane)
   Genes: NTE1
   Evidence: PMID 22345606

361. ethanolaminephosphotransferase (1-18:0, 2-16:1), ER membrane, EC 2.7.8.1, 2.7.8.2
   diglyceride (1-18:0, 2-16:1) + CDP-ethanolamine -> H+ + CMP + phosphatidylethanolamine (1-18:0, 2-16:1)  (endoplasmic reticulum membrane)
   Genes: EPT1
   Evidence: PMID 22345606

362. PE methyltransferase (1-18:0, 2-16:1), ER membrane, EC 2.1.1.17, 2.1.1.71
   S-adenosyl-L-methionine + phosphatidylethanolamine (1-18:0, 2-16:1) -> H+ + S-adenosyl-L-homocysteine + phosphatidyl-N-methylethanolamine (1-18:0, 2-16:1)  (endoplasmic reticulum membrane)
   Genes: CHO2 or OPI3
   Evidence: PMID 22345606

363. phosphatidyl-N-methylethanolamine methyltransferase (1-18:0, 2-16:1), ER membrane, EC 2.1.1.17, 2.1.1.71
   S-adenosyl-L-methionine + phosphatidyl-N-methylethanolamine (1-18:0, 2-16:1) -> H+ + S-adenosyl-L-homocysteine + phosphatidyl-N,N-dimethylethanolamine (1-18:0, 2-16:1)  (endoplasmic reticulum membrane)
   Genes: OPI3
   Evidence: PMID 22345606

364. phosphatidyl-N,N-dimethylethanolamine methyltransferase (1-18:0, 2-16:1), ER membrane, EC 2.1.1.17, 2.1.1.71
   S-adenosyl-L-methionine + phosphatidyl-N,N-dimethylethanolamine (1-18:0, 2-16:1) -> H+ + S-adenosyl-L-homocysteine + phosphatidylcholine (1-18:0, 2-16:1)  (endoplasmic reticulum membrane)
   Genes: OPI3
   Evidence: PMID 22345606

365. PC phospholipase B (1-18:0, 2-16:1), ER membrane, EC 3.1.1.5
   H2O + phosphatidylcholine (1-18:0, 2-16:1) -> H+ + palmitoleate + 1-acylglycerophosphocholine (18:0)  (endoplasmic reticulum membrane)
   Genes: NTE1
   Evidence: PMID 22345606

366. LPC phospholipase B (18:0), ER membrane, EC 3.1.1.5
   H2O + 1-acylglycerophosphocholine (18:0) -> H+ + stearate + sn-glycero-3-phosphocholine  (endoplasmic reticulum membrane)
   Genes: NTE1
   Evidence: PMID 22345606

367. ethanolaminephosphotransferase (1-18:1, 2-16:1), ER membrane, EC 2.7.8.1, 2.7.8.2
   diglyceride (1-18:1, 2-16:1) + CDP-ethanolamine -> H+ + CMP + phosphatidylethanolamine (1-18:1, 2-16:1)  (endoplasmic reticulum membrane)
   Genes: EPT1
   Evidence: PMID 22345606

368. PE methyltransferase (1-18:1, 2-16:1), ER membrane, EC 2.1.1.17, 2.1.1.71
   S-adenosyl-L-methionine + phosphatidylethanolamine (1-18:1, 2-16:1) -> H+ + S-adenosyl-L-homocysteine + phosphatidyl-N-methylethanolamine (1-18:1, 2-16:1)  (endoplasmic reticulum membrane)
   Genes: CHO2 or OPI3
   Evidence: PMID 22345606

369. phosphatidyl-N-methylethanolamine methyltransferase (1-18:1, 2-16:1), ER membrane, EC 2.1.1.17, 2.1.1.71
   S-adenosyl-L-methionine + phosphatidyl-N-methylethanolamine (1-18:1, 2-16:1) -> H+ + S-adenosyl-L-homocysteine + phosphatidyl-N,N-dimethylethanolamine (1-18:1, 2-16:1)  (endoplasmic reticulum membrane)
   Genes: OPI3
   Evidence: PMID 22345606

370. phosphatidyl-N,N-dimethylethanolamine methyltransferase (1-18:1, 2-16:1), ER membrane, EC 2.1.1.17, 2.1.1.71
   S-adenosyl-L-methionine + phosphatidyl-N,N-dimethylethanolamine (1-18:1, 2-16:1) -> H+ + S-adenosyl-L-homocysteine + phosphatidylcholine (1-18:1, 2-16:1)  (endoplasmic reticulum membrane)
   Genes: OPI3
   Evidence: PMID 22345606

371. PC phospholipase B (1-18:1, 2-16:1), ER membrane, EC 3.1.1.5
   H2O + phosphatidylcholine (1-18:1, 2-16:1) -> H+ + palmitoleate + 1-acylglycerophosphocholine (18:1)  (endoplasmic reticulum membrane)
   Genes: NTE1
   Evidence: PMID 22345606

372. LPC phospholipase B (18:1), ER membrane, EC 3.1.1.5
   H2O + 1-acylglycerophosphocholine (18:1) -> H+ + oleate + sn-glycero-3-phosphocholine  (endoplasmic reticulum membrane)
   Genes: NTE1
   Evidence: PMID 22345606

373. ethanolaminephosphotransferase (1-16:0, 2-18:1), ER membrane, EC 2.7.8.1, 2.7.8.2
   diglyceride (1-16:0, 2-18:1) + CDP-ethanolamine -> H+ + CMP + phosphatidylethanolamine (1-16:0, 2-18:1)  (endoplasmic reticulum membrane)
   Genes: EPT1
   Evidence: PMID 22345606

374. PE methyltransferase (1-16:0, 2-18:1), ER membrane, EC 2.1.1.17, 2.1.1.71
   S-adenosyl-L-methionine + phosphatidylethanolamine (1-16:0, 2-18:1) -> H+ + S-adenosyl-L-homocysteine + phosphatidyl-N-methylethanolamine (1-16:0, 2-18:1)  (endoplasmic reticulum membrane)
   Genes: CHO2 or OPI3
   Evidence: PMID 22345606

375. phosphatidyl-N-methylethanolamine methyltransferase (1-16:0, 2-18:1), ER membrane, EC 2.1.1.17, 2.1.1.71
   S-adenosyl-L-methionine + phosphatidyl-N-methylethanolamine (1-16:0, 2-18:1) -> H+ + S-adenosyl-L-homocysteine + phosphatidyl-N,N-dimethylethanolamine (1-16:0, 2-18:1)  (endoplasmic reticulum membrane)
   Genes: OPI3
   Evidence: PMID 22345606

376. phosphatidyl-N,N-dimethylethanolamine methyltransferase (1-16:0, 2-18:1), ER membrane, EC 2.1.1.17, 2.1.1.71
   S-adenosyl-L-methionine + phosphatidyl-N,N-dimethylethanolamine (1-16:0, 2-18:1) -> H+ + S-adenosyl-L-homocysteine + phosphatidylcholine (1-16:0, 2-18:1)  (endoplasmic reticulum membrane)
   Genes: OPI3
   Evidence: PMID 22345606

377. PC phospholipase B (1-16:0, 2-18:1), ER membrane, EC 3.1.1.5
   H2O + phosphatidylcholine (1-16:0, 2-18:1) -> H+ + oleate + 1-acylglycerophosphocholine (16:0)  (endoplasmic reticulum membrane)
   Genes: NTE1
   Evidence: PMID 22345606

378. ethanolaminephosphotransferase (1-16:1, 2-18:1), ER membrane, EC 2.7.8.1, 2.7.8.2
   diglyceride (1-16:1, 2-18:1) + CDP-ethanolamine -> H+ + CMP + phosphatidylethanolamine (1-16:1, 2-18:1)  (endoplasmic reticulum membrane)
   Genes: EPT1
   Evidence: PMID 22345606

379. PE methyltransferase (1-16:1, 2-18:1), ER membrane, EC 2.1.1.17, 2.1.1.71
   S-adenosyl-L-methionine + phosphatidylethanolamine (1-16:1, 2-18:1) -> H+ + S-adenosyl-L-homocysteine + phosphatidyl-N-methylethanolamine (1-16:1, 2-18:1)  (endoplasmic reticulum membrane)
   Genes: CHO2 or OPI3
   Evidence: PMID 22345606

380. phosphatidyl-N-methylethanolamine methyltransferase (1-16:1, 2-18:1), ER membrane, EC 2.1.1.17, 2.1.1.71
   S-adenosyl-L-methionine + phosphatidyl-N-methylethanolamine (1-16:1, 2-18:1) -> H+ + S-adenosyl-L-homocysteine + phosphatidyl-N,N-dimethylethanolamine (1-16:1, 2-18:1)  (endoplasmic reticulum membrane)
   Genes: OPI3
   Evidence: PMID 22345606

381. phosphatidyl-N,N-dimethylethanolamine methyltransferase (1-16:1, 2-18:1), ER membrane, EC 2.1.1.17, 2.1.1.71
   S-adenosyl-L-methionine + phosphatidyl-N,N-dimethylethanolamine (1-16:1, 2-18:1) -> H+ + S-adenosyl-L-homocysteine + phosphatidylcholine (1-16:1, 2-18:1)  (endoplasmic reticulum membrane)
   Genes: OPI3
   Evidence: PMID 22345606

382. PC phospholipase B (1-16:1, 2-18:1), ER membrane, EC 3.1.1.5
   H2O + phosphatidylcholine (1-16:1, 2-18:1) -> H+ + oleate + 1-acylglycerophosphocholine (16:1)  (endoplasmic reticulum membrane)
   Genes: NTE1
   Evidence: PMID 22345606

383. ethanolaminephosphotransferase (1-18:0, 2-18:1), ER membrane, EC 2.7.8.1, 2.7.8.2
   diglyceride (1-18:0, 2-18:1) + CDP-ethanolamine -> H+ + CMP + phosphatidylethanolamine (1-18:0, 2-18:1)  (endoplasmic reticulum membrane)
   Genes: EPT1
   Evidence: PMID 22345606

384. PE methyltransferase (1-18:0, 2-18:1), ER membrane, EC 2.1.1.17, 2.1.1.71
   S-adenosyl-L-methionine + phosphatidylethanolamine (1-18:0, 2-18:1) -> H+ + S-adenosyl-L-homocysteine + phosphatidyl-N-methylethanolamine (1-18:0, 2-18:1)  (endoplasmic reticulum membrane)
   Genes: CHO2 or OPI3
   Evidence: PMID 22345606

385. phosphatidyl-N-methylethanolamine methyltransferase (1-18:0, 2-18:1), ER membrane, EC 2.1.1.17, 2.1.1.71
   S-adenosyl-L-methionine + phosphatidyl-N-methylethanolamine (1-18:0, 2-18:1) -> H+ + S-adenosyl-L-homocysteine + phosphatidyl-N,N-dimethylethanolamine (1-18:0, 2-18:1)  (endoplasmic reticulum membrane)
   Genes: OPI3
   Evidence: PMID 22345606

386. phosphatidyl-N,N-dimethylethanolamine methyltransferase (1-18:0, 2-18:1), ER membrane, EC 2.1.1.17, 2.1.1.71
   S-adenosyl-L-methionine + phosphatidyl-N,N-dimethylethanolamine (1-18:0, 2-18:1) -> H+ + S-adenosyl-L-homocysteine + phosphatidylcholine (1-18:0, 2-18:1)  (endoplasmic reticulum membrane)
   Genes: OPI3
   Evidence: PMID 22345606

387. PC phospholipase B (1-18:0, 2-18:1), ER membrane, EC 3.1.1.5
   H2O + phosphatidylcholine (1-18:0, 2-18:1) -> H+ + oleate + 1-acylglycerophosphocholine (18:0)  (endoplasmic reticulum membrane)
   Genes: NTE1
   Evidence: PMID 22345606

388. ethanolaminephosphotransferase (1-18:1, 2-18:1), ER membrane, EC 2.7.8.1, 2.7.8.2
   diglyceride (1-18:1, 2-18:1) + CDP-ethanolamine -> H+ + CMP + phosphatidylethanolamine (1-18:1, 2-18:1)  (endoplasmic reticulum membrane)
   Genes: EPT1
   Evidence: PMID 22345606

389. PE methyltransferase (1-18:1, 2-18:1), ER membrane, EC 2.1.1.17, 2.1.1.71
   S-adenosyl-L-methionine + phosphatidylethanolamine (1-18:1, 2-18:1) -> H+ + S-adenosyl-L-homocysteine + phosphatidyl-N-methylethanolamine (1-18:1, 2-18:1)  (endoplasmic reticulum membrane)
   Genes: CHO2 or OPI3
   Evidence: PMID 22345606

390. phosphatidyl-N-methylethanolamine methyltransferase (1-18:1, 2-18:1), ER membrane, EC 2.1.1.17, 2.1.1.71
   S-adenosyl-L-methionine + phosphatidyl-N-methylethanolamine (1-18:1, 2-18:1) -> H+ + S-adenosyl-L-homocysteine + phosphatidyl-N,N-dimethylethanolamine (1-18:1, 2-18:1)  (endoplasmic reticulum membrane)
   Genes: OPI3
   Evidence: PMID 22345606

391. phosphatidyl-N,N-dimethylethanolamine methyltransferase (1-18:1, 2-18:1), ER membrane, EC 2.1.1.17, 2.1.1.71
   S-adenosyl-L-methionine + phosphatidyl-N,N-dimethylethanolamine (1-18:1, 2-18:1) -> H+ + S-adenosyl-L-homocysteine + phosphatidylcholine (1-18:1, 2-18:1)  (endoplasmic reticulum membrane)
   Genes: OPI3
   Evidence: PMID 22345606

392. PC phospholipase B (1-18:1, 2-18:1), ER membrane, EC 3.1.1.5
   H2O + phosphatidylcholine (1-18:1, 2-18:1) -> H+ + oleate + 1-acylglycerophosphocholine (18:1)  (endoplasmic reticulum membrane)
   Genes: NTE1
   Evidence: PMID 22345606

393. cholinephosphotransferase (1-16:0, 2-16:1), ER membrane, EC 2.7.8.1, 2.7.8.2
   diglyceride (1-16:0, 2-16:1) + CDP-choline -> H+ + CMP + phosphatidylcholine (1-16:0, 2-16:1)  (endoplasmic reticulum membrane)
   Genes: EPT1 or CPT1
   Evidence: PMID 22345606

394. cholinephosphotransferase (1-16:1, 2-16:1), ER membrane, EC 2.7.8.1, 2.7.8.2
   diglyceride (1-16:1, 2-16:1) + CDP-choline -> H+ + CMP + phosphatidylcholine (1-16:1, 2-16:1)  (endoplasmic reticulum membrane)
   Genes: EPT1 or CPT1
   Evidence: PMID 22345606

395. cholinephosphotransferase (1-18:0, 2-16:1), ER membrane, EC 2.7.8.1, 2.7.8.2
   diglyceride (1-18:0, 2-16:1) + CDP-choline -> H+ + CMP + phosphatidylcholine (1-18:0, 2-16:1)  (endoplasmic reticulum membrane)
   Genes: EPT1 or CPT1
   Evidence: PMID 22345606

396. cholinephosphotransferase (1-18:1, 2-16:1), ER membrane, EC 2.7.8.1, 2.7.8.2
   diglyceride (1-18:1, 2-16:1) + CDP-choline -> H+ + CMP + phosphatidylcholine (1-18:1, 2-16:1)  (endoplasmic reticulum membrane)
   Genes: EPT1 or CPT1
   Evidence: PMID 22345606

397. cholinephosphotransferase (1-16:0, 2-18:1), ER membrane, EC 2.7.8.1, 2.7.8.2
   diglyceride (1-16:0, 2-18:1) + CDP-choline -> H+ + CMP + phosphatidylcholine (1-16:0, 2-18:1)  (endoplasmic reticulum membrane)
   Genes: EPT1 or CPT1
   Evidence: PMID 22345606

398. cholinephosphotransferase (1-16:1, 2-18:1), ER membrane, EC 2.7.8.1, 2.7.8.2
   diglyceride (1-16:1, 2-18:1) + CDP-choline -> H+ + CMP + phosphatidylcholine (1-16:1, 2-18:1)  (endoplasmic reticulum membrane)
   Genes: EPT1 or CPT1
   Evidence: PMID 22345606

399. cholinephosphotransferase (1-18:0, 2-18:1), ER membrane, EC 2.7.8.1, 2.7.8.2
   diglyceride (1-18:0, 2-18:1) + CDP-choline -> H+ + CMP + phosphatidylcholine (1-18:0, 2-18:1)  (endoplasmic reticulum membrane)
   Genes: EPT1 or CPT1
   Evidence: PMID 22345606

400. cholinephosphotransferase (1-18:1, 2-18:1), ER membrane, EC 2.7.8.1, 2.7.8.2
   diglyceride (1-18:1, 2-18:1) + CDP-choline -> H+ + CMP + phosphatidylcholine (1-18:1, 2-18:1)  (endoplasmic reticulum membrane)
   Genes: EPT1 or CPT1
   Evidence: PMID 22345606

401. PC phospholipase B (1-16:0, 2-16:1), cell envelope, EC 3.1.1.5
   phosphatidylcholine (1-16:0, 2-16:1) + H2O -> H+ + 1-acylglycerophosphocholine (16:0) + palmitoleate  (cell envelope)
   Genes: PLB1
   Evidence: PMID 22345606

402. LPC phospholipase B (16:0), cell envelope, EC 3.1.1.5
   H2O + 1-acylglycerophosphocholine (16:0) -> H+ + sn-glycero-3-phosphocholine + palmitate  (cell envelope)
   Genes: PLB1
   Evidence: PMID 22345606

403. PC phospholipase B (1-16:1, 2-16:1), cell envelope, EC 3.1.1.5
   H2O + phosphatidylcholine (1-16:1, 2-16:1) -> H+ + palmitoleate + 1-acylglycerophosphocholine (16:1)  (cell envelope)
   Genes: PLB1
   Evidence: PMID 22345606

404. LPC phospholipase B (16:1), cell envelope, EC 3.1.1.5
   H2O + 1-acylglycerophosphocholine (16:1) -> H+ + sn-glycero-3-phosphocholine + palmitoleate  (cell envelope)
   Genes: PLB1
   Evidence: PMID 22345606

405. PC phospholipase B (1-18:0, 2-16:1), cell envelope, EC 3.1.1.5
   H2O + phosphatidylcholine (1-18:0, 2-16:1) -> H+ + palmitoleate + 1-acylglycerophosphocholine (18:0)  (cell envelope)
   Genes: PLB1
   Evidence: PMID 22345606

406. LPC phospholipase B (18:0), cell envelope, EC 3.1.1.5
   H2O + 1-acylglycerophosphocholine (18:0) -> H+ + sn-glycero-3-phosphocholine + stearate  (cell envelope)
   Genes: PLB1
   Evidence: PMID 22345606

407. PC phospholipase B (1-18:1, 2-16:1), cell envelope, EC 3.1.1.5
   H2O + phosphatidylcholine (1-18:1, 2-16:1) -> H+ + palmitoleate + 1-acylglycerophosphocholine (18:1)  (cell envelope)
   Genes: PLB1
   Evidence: PMID 22345606

408. LPC phospholipase B (18:1), cell envelope, EC 3.1.1.5
   H2O + 1-acylglycerophosphocholine (18:1) -> H+ + sn-glycero-3-phosphocholine + oleate  (cell envelope)
   Genes: PLB1
   Evidence: PMID 22345606

409. PC phospholipase B (1-16:0, 2-18:1), cell envelope, EC 3.1.1.5
   H2O + phosphatidylcholine (1-16:0, 2-18:1) -> H+ + 1-acylglycerophosphocholine (16:0) + oleate  (cell envelope)
   Genes: PLB1
   Evidence: PMID 22345606

410. PC phospholipase B (1-16:1, 2-18:1), cell envelope, EC 3.1.1.5
   H2O + phosphatidylcholine (1-16:1, 2-18:1) -> H+ + 1-acylglycerophosphocholine (16:1) + oleate  (cell envelope)
   Genes: PLB1
   Evidence: PMID 22345606

411. PC phospholipase B (1-18:0, 2-18:1), cell envelope, EC 3.1.1.5
   H2O + phosphatidylcholine (1-18:0, 2-18:1) -> H+ + 1-acylglycerophosphocholine (18:0) + oleate  (cell envelope)
   Genes: PLB1
   Evidence: PMID 22345606

412. PC phospholipase B (1-18:1, 2-18:1), cell envelope, EC 3.1.1.5
   H2O + phosphatidylcholine (1-18:1, 2-18:1) -> H+ + 1-acylglycerophosphocholine (18:1) + oleate  (cell envelope)
   Genes: PLB1
   Evidence: PMID 22345606

413. PE phospholipase B (1-16:0, 2-16:1), cell envelope, EC 3.1.1.5
   H2O + phosphatidylethanolamine (1-16:0, 2-16:1) -> H+ + palmitoleate + 1-acylglycerophosphoethanolamine (16:0)  (cell envelope)
   Genes: PLB2 or PLB1
   Evidence: PMID 22345606

414. LPE phospholipase B (16:0), cell envelope, EC 3.1.1.5
   H2O + 1-acylglycerophosphoethanolamine (16:0) -> H+ + palmitate + sn-glycero-3-phosphoethanolamine  (cell envelope)
   Genes: PLB2 or PLB1
   Evidence: PMID 22345606

415. PE phospholipase B (1-16:1, 2-16:1), cell envelope, EC 3.1.1.5
   H2O + phosphatidylethanolamine (1-16:1, 2-16:1) -> H+ + palmitoleate + 1-acylglycerophosphoethanolamine (16:1)  (cell envelope)
   Genes: PLB2 or PLB1
   Evidence: PMID 22345606

416. LPE phospholipase B (16:1), cell envelope, EC 3.1.1.5
   H2O + 1-acylglycerophosphoethanolamine (16:1) -> H+ + palmitoleate + sn-glycero-3-phosphoethanolamine  (cell envelope)
   Genes: PLB2 or PLB1
   Evidence: PMID 22345606

417. PE phospholipase B (1-18:0, 2-16:1), cell envelope, EC 3.1.1.5
   H2O + phosphatidylethanolamine (1-18:0, 2-16:1) -> H+ + palmitoleate + 1-acylglycerophosphoethanolamine (18:0)  (cell envelope)
   Genes: PLB2 or PLB1
   Evidence: PMID 22345606

418. LPE phospholipase B (18:0), cell envelope, EC 3.1.1.5
   H2O + 1-acylglycerophosphoethanolamine (18:0) -> H+ + stearate + sn-glycero-3-phosphoethanolamine  (cell envelope)
   Genes: PLB2 or PLB1
   Evidence: PMID 22345606

419. PE phospholipase B (1-18:1, 2-16:1), cell envelope, EC 3.1.1.5
   H2O + phosphatidylethanolamine (1-18:1, 2-16:1) -> H+ + palmitoleate + 1-acylglycerophosphoethanolamine (18:1)  (cell envelope)
   Genes: PLB2 or PLB1
   Evidence: PMID 22345606

420. LPE phospholipase B (18:1), cell envelope, EC 3.1.1.5
   H2O + 1-acylglycerophosphoethanolamine (18:1) -> H+ + oleate + sn-glycero-3-phosphoethanolamine  (cell envelope)
   Genes: PLB2 or PLB1
   Evidence: PMID 22345606

421. PE phospholipase B (1-16:0, 2-18:1), cell envelope, EC 3.1.1.5
   H2O + phosphatidylethanolamine (1-16:0, 2-18:1) -> H+ + oleate + 1-acylglycerophosphoethanolamine (16:0)  (cell envelope)
   Genes: PLB2 or PLB1
   Evidence: PMID 22345606

422. PE phospholipase B (1-16:1, 2-18:1), cell envelope, EC 3.1.1.5
   H2O + phosphatidylethanolamine (1-16:1, 2-18:1) -> H+ + oleate + 1-acylglycerophosphoethanolamine (16:1)  (cell envelope)
   Genes: PLB2 or PLB1
   Evidence: PMID 22345606

423. PE phospholipase B (1-18:0, 2-18:1), cell envelope, EC 3.1.1.5
   H2O + phosphatidylethanolamine (1-18:0, 2-18:1) -> H+ + oleate + 1-acylglycerophosphoethanolamine (18:0)  (cell envelope)
   Genes: PLB2 or PLB1
   Evidence: PMID 22345606

424. PE phospholipase B (1-18:1, 2-18:1), cell envelope, EC 3.1.1.5
   H2O + phosphatidylethanolamine (1-18:1, 2-18:1) -> H+ + oleate + 1-acylglycerophosphoethanolamine (18:1)  (cell envelope)
   Genes: PLB2 or PLB1
   Evidence: PMID 22345606

425. PS phospholipase B (1-16:0, 2-16:1), cell envelope, EC 3.1.1.5
   H2O + phosphatidyl-L-serine (1-16:0, 2-16:1) -> H+ + palmitoleate + 1-acylglycerophosphoserine (16:0)  (cell envelope)
   Genes: PLB2 or PLB3
   Evidence: PMID 22345606

426. LPS phospholipase B (16:0), cell envelope, EC 3.1.1.5
   H2O + 1-acylglycerophosphoserine (16:0) -> H+ + palmitate + sn-glycero-3-phosphoserine  (cell envelope)
   Genes: PLB2 or PLB3
   Evidence: PMID 22345606

427. PS phospholipase B (1-16:1, 2-16:1), cell envelope, EC 3.1.1.5
   H2O + phosphatidyl-L-serine (1-16:1, 2-16:1) -> H+ + palmitoleate + 1-acylglycerophosphoserine (16:1)  (cell envelope)
   Genes: PLB2 or PLB3
   Evidence: PMID 22345606

428. LPS phospholipase B (16:1), cell envelope, EC 3.1.1.5
   H2O + 1-acylglycerophosphoserine (16:1) -> H+ + palmitoleate + sn-glycero-3-phosphoserine  (cell envelope)
   Genes: PLB2 or PLB3
   Evidence: PMID 22345606

429. PS phospholipase B (1-18:0, 2-16:1), cell envelope, EC 3.1.1.5
   H2O + phosphatidyl-L-serine (1-18:0, 2-16:1) -> H+ + palmitoleate + 1-acylglycerophosphoserine (18:0)  (cell envelope)
   Genes: PLB2 or PLB3
   Evidence: PMID 22345606

430. LPS phospholipase B (18:0), cell envelope, EC 3.1.1.5
   H2O + 1-acylglycerophosphoserine (18:0) -> H+ + stearate + sn-glycero-3-phosphoserine  (cell envelope)
   Genes: PLB2 or PLB3
   Evidence: PMID 22345606

431. PS phospholipase B (1-18:1, 2-16:1), cell envelope, EC 3.1.1.5
   H2O + phosphatidyl-L-serine (1-18:1, 2-16:1) -> H+ + palmitoleate + 1-acylglycerophosphoserine (18:1)  (cell envelope)
   Genes: PLB2 or PLB3
   Evidence: PMID 22345606

432. LPS phospholipase B (18:1), cell envelope, EC 3.1.1.5
   H2O + 1-acylglycerophosphoserine (18:1) -> H+ + oleate + sn-glycero-3-phosphoserine  (cell envelope)
   Genes: PLB2 or PLB3
   Evidence: PMID 22345606

433. PS phospholipase B (1-16:0, 2-18:1), cell envelope, EC 3.1.1.5
   H2O + phosphatidyl-L-serine (1-16:0, 2-18:1) -> H+ + oleate + 1-acylglycerophosphoserine (16:0)  (cell envelope)
   Genes: PLB2 or PLB3
   Evidence: PMID 22345606

434. PS phospholipase B (1-16:1, 2-18:1), cell envelope, EC 3.1.1.5
   H2O + phosphatidyl-L-serine (1-16:1, 2-18:1) -> H+ + oleate + 1-acylglycerophosphoserine (16:1)  (cell envelope)
   Genes: PLB2 or PLB3
   Evidence: PMID 22345606

435. PS phospholipase B (1-18:0, 2-18:1), cell envelope, EC 3.1.1.5
   H2O + phosphatidyl-L-serine (1-18:0, 2-18:1) -> H+ + oleate + 1-acylglycerophosphoserine (18:0)  (cell envelope)
   Genes: PLB2 or PLB3
   Evidence: PMID 22345606

436. PS phospholipase B (1-18:1, 2-18:1), cell envelope, EC 3.1.1.5
   H2O + phosphatidyl-L-serine (1-18:1, 2-18:1) -> H+ + oleate + 1-acylglycerophosphoserine (18:1)  (cell envelope)
   Genes: PLB2 or PLB3
   Evidence: PMID 22345606

437. PI phospholipase B (1-16:0, 2-16:1), cell envelope, EC 3.1.1.5
   1-phosphatidyl-1D-myo-inositol (1-16:0, 2-16:1) + H2O -> H+ + palmitoleate + 1-acylglycerophosphoinositol (16:0)  (cell envelope)
   Genes: PLB3
   Evidence: PMID 22345606

438. LPI phospholipase B (16:0), cell envelope, EC 3.1.1.5
   H2O + 1-acylglycerophosphoinositol (16:0) -> 2 H+ + palmitate + 1-(sn-glycero-3-phospho)-1D-myo-inositol  (cell envelope)
   Genes: PLB3
   Evidence: PMID 22345606
   Note: model.S(600,1752) curated (PR #222)

439. PI phospholipase B (1-16:1, 2-16:1), cell envelope, EC 3.1.1.5
   1-phosphatidyl-1D-myo-inositol (1-16:1, 2-16:1) + H2O -> H+ + palmitoleate + 1-acylglycerophosphoinositol (16:1)  (cell envelope)
   Genes: PLB3
   Evidence: PMID 22345606

440. LPI phospholipase B (16:1), cell envelope, EC 3.1.1.5
   H2O + 1-acylglycerophosphoinositol (16:1) -> 2 H+ + palmitoleate + 1-(sn-glycero-3-phospho)-1D-myo-inositol  (cell envelope)
   Genes: PLB3
   Evidence: PMID 22345606
   Note: model.S(600,1753) curated (PR #222)

441. PI phospholipase B (1-18:0, 2-16:1), cell envelope, EC 3.1.1.5
   1-phosphatidyl-1D-myo-inositol (1-18:0, 2-16:1) + H2O -> H+ + palmitoleate + 1-acylglycerophosphoinositol (18:0)  (cell envelope)
   Genes: PLB3
   Evidence: PMID 22345606

442. LPI phospholipase B (18:0), cell envelope, EC 3.1.1.5
   H2O + 1-acylglycerophosphoinositol (18:0) -> 2 H+ + stearate + 1-(sn-glycero-3-phospho)-1D-myo-inositol  (cell envelope)
   Genes: PLB3
   Evidence: PMID 22345606
   Note: model.S(600,1754) curated (PR #222)

443. PI phospholipase B (1-18:1, 2-16:1), cell envelope, EC 3.1.1.5
   1-phosphatidyl-1D-myo-inositol (1-18:1, 2-16:1) + H2O -> H+ + palmitoleate + 1-acylglycerophosphoinositol (18:1)  (cell envelope)
   Genes: PLB3
   Evidence: PMID 22345606

444. LPI phospholipase B (18:1), cell envelope, EC 3.1.1.5
   H2O + 1-acylglycerophosphoinositol (18:1) -> 2 H+ + oleate + 1-(sn-glycero-3-phospho)-1D-myo-inositol  (cell envelope)
   Genes: PLB3
   Evidence: PMID 22345606
   Note: model.S(600,1755) curated (PR #222)

445. PI phospholipase B (1-16:0, 2-18:1), cell envelope, EC 3.1.1.5
   1-phosphatidyl-1D-myo-inositol (1-16:0, 2-18:1) + H2O -> H+ + oleate + 1-acylglycerophosphoinositol (16:0)  (cell envelope)
   Genes: PLB3
   Evidence: PMID 22345606

446. PI phospholipase B (1-16:1, 2-18:1), cell envelope, EC 3.1.1.5
   1-phosphatidyl-1D-myo-inositol (1-16:1, 2-18:1) + H2O -> H+ + oleate + 1-acylglycerophosphoinositol (16:1)  (cell envelope)
   Genes: PLB3
   Evidence: PMID 22345606

447. PI phospholipase B (1-18:0, 2-18:1), cell envelope, EC 3.1.1.5
   1-phosphatidyl-1D-myo-inositol (1-18:0, 2-18:1) + H2O -> H+ + oleate + 1-acylglycerophosphoinositol (18:0)  (cell envelope)
   Genes: PLB3
   Evidence: PMID 22345606

448. PI phospholipase B (1-18:1, 2-18:1), cell envelope, EC 3.1.1.5
   1-phosphatidyl-1D-myo-inositol (1-18:1, 2-18:1) + H2O -> H+ + oleate + 1-acylglycerophosphoinositol (18:1)  (cell envelope)
   Genes: PLB3
   Evidence: PMID 22345606

449. PG phospholipase C (1-16:0, 2-16:1), mitochondrial membrane, EC 3.1.4.-
   H2O + phosphatidylglycerol (1-16:0, 2-16:1) -> 2 H+ + glycerol 3-phosphate + diglyceride (1-16:0, 2-16:1)  (mitochondrial membrane)
   Genes: PGC1
   Evidence: PMID 22345606
   Note: model.S(1588,1772) curated (PR #222)

450. PG phospholipase C (1-16:1, 2-16:1), mitochondrial membrane, EC 3.1.4.-
   H2O + phosphatidylglycerol (1-16:1, 2-16:1) -> 2 H+ + glycerol 3-phosphate + diglyceride (1-16:1, 2-16:1)  (mitochondrial membrane)
   Genes: PGC1
   Evidence: PMID 22345606
   Note: model.S(1588,1773) curated (PR #222)

451. PG phospholipase C (1-18:0, 2-16:1), mitochondrial membrane, EC 3.1.4.-
   H2O + phosphatidylglycerol (1-18:0, 2-16:1) -> 2 H+ + glycerol 3-phosphate + diglyceride (1-18:0, 2-16:1)  (mitochondrial membrane)
   Genes: PGC1
   Evidence: PMID 22345606
   Note: model.S(1588,1774) curated (PR #222)

452. PG phospholipase C (1-18:1, 2-16:1), mitochondrial membrane, EC 3.1.4.-
   H2O + phosphatidylglycerol (1-18:1, 2-16:1) -> 2 H+ + glycerol 3-phosphate + diglyceride (1-18:1, 2-16:1)  (mitochondrial membrane)
   Genes: PGC1
   Evidence: PMID 22345606
   Note: model.S(1588,1775) curated (PR #222)

453. PG phospholipase C (1-16:0, 2-18:1), mitochondrial membrane, EC 3.1.4.-
   H2O + phosphatidylglycerol (1-16:0, 2-18:1) -> 2 H+ + glycerol 3-phosphate + diglyceride (1-16:0, 2-18:1)  (mitochondrial membrane)
   Genes: PGC1
   Evidence: PMID 22345606
   Note: model.S(1588,1776) curated (PR #222)

454. PG phospholipase C (1-16:1, 2-18:1), mitochondrial membrane, EC 3.1.4.-
   H2O + phosphatidylglycerol (1-16:1, 2-18:1) -> 2 H+ + glycerol 3-phosphate + diglyceride (1-16:1, 2-18:1)  (mitochondrial membrane)
   Genes: PGC1
   Evidence: PMID 22345606
   Note: model.S(1588,1777) curated (PR #222)

455. PC phospholipase D (1-16:0, 2-16:1), cell envelope, EC 3.1.4.4
   H+ + phosphatidylcholine (1-16:0, 2-16:1) + H2O -> choline + phosphatidate (1-16:0, 2-16:1)  (cell envelope)
   Genes: SPO14
   Evidence: PMID 22345606
   Note: model.S(600,1778) curated (PR #222)

456. PC phospholipase D (1-16:1, 2-16:1), cell envelope, EC 3.1.4.4
   H+ + H2O + phosphatidylcholine (1-16:1, 2-16:1) -> choline + phosphatidate (1-16:1, 2-16:1)  (cell envelope)
   Genes: SPO14
   Evidence: PMID 22345606
   Note: model.S(600,1779) curated (PR #222)

457. PC phospholipase D (1-18:0, 2-16:1), cell envelope, EC 3.1.4.4
   H+ + H2O + phosphatidylcholine (1-18:0, 2-16:1) -> choline + phosphatidate (1-18:0, 2-16:1)  (cell envelope)
   Genes: SPO14
   Evidence: PMID 22345606
   Note: model.S(600,1780) curated (PR #222)

458. PC phospholipase D (1-18:1, 2-16:1), cell envelope, EC 3.1.4.4
   H+ + H2O + phosphatidylcholine (1-18:1, 2-16:1) -> choline + phosphatidate (1-18:1, 2-16:1)  (cell envelope)
   Genes: SPO14
   Evidence: PMID 22345606
   Note: model.S(600,1781) curated (PR #222)

459. PC phospholipase D (1-16:0, 2-18:1), cell envelope, EC 3.1.4.4
   H+ + H2O + phosphatidylcholine (1-16:0, 2-18:1) -> choline + phosphatidate (1-16:0, 2-18:1)  (cell envelope)
   Genes: SPO14
   Evidence: PMID 22345606
   Note: model.S(600,1782) curated (PR #222)

460. PC phospholipase D (1-16:1, 2-18:1), cell envelope, EC 3.1.4.4
   H+ + H2O + phosphatidylcholine (1-16:1, 2-18:1) -> choline + phosphatidate (1-16:1, 2-18:1)  (cell envelope)
   Genes: SPO14
   Evidence: PMID 22345606
   Note: model.S(600,1783) curated (PR #222)

461. PC phospholipase D (1-18:0, 2-18:1), cell envelope, EC 3.1.4.4
   H+ + H2O + phosphatidylcholine (1-18:0, 2-18:1) -> choline + phosphatidate (1-18:0, 2-18:1)  (cell envelope)
   Genes: SPO14
   Evidence: PMID 22345606
   Note: model.S(600,1784) curated (PR #222)

462. PC phospholipase D (1-18:1, 2-18:1), cell envelope, EC 3.1.4.4
   H+ + H2O + phosphatidylcholine (1-18:1, 2-18:1) -> choline + phosphatidate (1-18:1, 2-18:1)  (cell envelope)
   Genes: SPO14
   Evidence: PMID 22345606
   Note: model.S(600,1785) curated (PR #222)

463. CTP:phosphatidate cytidyltransferase, EC 2.7.7.41
   CTP + H+ + phosphatidate <-> diphosphate + CDP-diacylglycerol  (mitochondrion)
   Genes: TAM41
   Note: added after new annotation (PR #142) | model.S(606,3616) curated (PR #222)

464. Putative esterase YMR210W (EC 3.1.1.-)
   H2O + 1-oleoyl-sn-glycerol -> glycerol + H+ + oleate  (cytoplasm)
   Genes: MGL2
   Note: added after new annotation (PR #142)

465. glycerol-3-phosphate dehydrogenase (fad), EC 1.1.5.3
   FAD + glycerol 3-phosphate + H+ -> dihydroxyacetone phosphate + FADH2  (mitochondrion)
   Genes: GUT2
   Note: model.S(606,384) curated (PR #222)

466. glycerol-3-phosphate dehydrogenase (NAD), EC 1.1.1.8
   dihydroxyacetone phosphate + H+ + NADH -> glycerol 3-phosphate + NAD  (mitochondrion)
   Genes: GPD2